m_model (jdtibochab/coralme-models): Histidine Metabolism
Organism: an organism or community that the file does not name
10 reactions and 11 genes.

1. phosphoribosylpyrophosphate synthetase (PRPPS), EC 2.7.6.1
   ATP + alpha-D-Ribose 5-phosphate <=> AMP + H+ + 5-Phospho-alpha-D-ribose 1-diphosphate  (cytosol)
   Genes: CLJU_c41770

2. ATP phosphoribosyltransferase (ATPPRT), EC 2.4.2.17
   ATP + 5-Phospho-alpha-D-ribose 1-diphosphate => Diphosphate + 1-(5-Phosphoribosyl)-ATP  (cytosol)
   Genes: CLJU_c11670

3. phosphoribosyl-ATP pyrophosphatase (PRATPP), EC 3.6.1.31
   H2O + 1-(5-Phosphoribosyl)-ATP => H+ + Diphosphate + 1-(5-Phosphoribosyl)-AMP  (cytosol)
   Genes: CLJU_c11750

4. phosphoribosyl-AMP cyclohydrolase (PRAMPC), EC 3.5.4.19
   H2O + 1-(5-Phosphoribosyl)-AMP => 1-(5-Phosphoribosyl)-5-[(5-phosphoribosylamino)methylideneamino]imidazole-4-carboxamide  (cytosol)
   Genes: CLJU_c11740

5. 1-(5-phosphoribosyl)-5-[(5-phosphoribosylamino)methylideneamino)imidazole-4-carboxamide isomerase (PRMICI), EC 5.3.1.16
   1-(5-Phosphoribosyl)-5-[(5-phosphoribosylamino)methylideneamino]imidazole-4-carboxamide <=> 5-[(5-phospho-1-deoxyribulos-1-ylamino)methylideneamino]-1-(5-phosphoribosyl)imidazole-4-carboxamide  (cytosol)
   Genes: CLJU_c11710

6. Imidazole-glycerol-3-phosphate synthase (IG3PS), EC 2.4.2.-, 4.1.3.-, 4.3.2.
   L-Glutamine [cytosol] + 5-[(5-phospho-1-deoxyribulos-1-ylamino)methylideneamino]-1-(5-phosphoribosyl)imidazole-4-carboxamide [cytosol] => 5-Amino-1-(5-Phospho-D-ribosyl)imidazole-4-carboxamide [[] + D-erythro-1-(Imidazol-4-yl)glycerol 3-phosphate [cytosol] + L-Glutamate [cytosol] + H+ [cytosol]
   Genes: CLJU_c11700 and CLJU_c11730

7. imidazoleglycerol-phosphate dehydratase (IGPDH), EC 4.2.1.19
   D-erythro-1-(Imidazol-4-yl)glycerol 3-phosphate => H2O + 3-(Imidazol-4-yl)-2-oxopropyl phosphate  (cytosol)
   Genes: CLJU_c11690

8. histidinol-phosphate transaminase (HSTPT), EC 2.6.1.9
   L-Glutamate + 3-(Imidazol-4-yl)-2-oxopropyl phosphate => 2-Oxoglutarate + L-Histidinol phosphate  (cytosol)
   Genes: CLJU_c11720

9. histidinol-phosphatase (HISTP), EC 3.1.3.15
   H2O + L-Histidinol phosphate => L-Histidinol + Phosphate  (cytosol)
   Genes: CLJU_c11810

10. histidinol dehydrogenase (HISTD), EC 1.1.1.23
   H2O + L-Histidinol + 2 NAD+ => 3 H+ + L-Histidine + 2 NADH  (cytosol)
   Genes: CLJU_c11680